Cardiolipin Biosynthesis CL(16:0/22:5(4Z,7Z,10Z,13Z,16Z)/22:5(7Z,10Z,13Z,16Z,19Z)/22:6(4Z,7Z,10Z,13Z,16Z,19Z)) (SMP0027394, PW028271)

Organism: Homo sapiens
Category: Metabolite Pathway / Metabolic

Summary:
Cardiolipin (CL) is an important component of the inner mitochondrial membrane where it constitutes about 20% of the total lipid composition. It is essential for the optimal function of numerous enzymes that are involved in mitochondrial energy metabolism. (Wikipedia) Cardiolipin biosynthesis occurs mainly in the mitochondria, but there also exists an alternative synthesis route for CDP-diacylglycerol that takes place in the endoplasmic reticulum. This second route may supplement this pathway. All membrane-localized enzymes are coloured dark green in the image. First, dihydroxyacetone phosphate (or glycerone phosphate) from glycolysis is used by the cytosolic enzyme glycerol-3-phosphate dehydrogenase [NAD(+)] to synthesize sn-glycerol 3-phosphate. Second, the mitochondrial outer membrane enzyme glycerol-3-phosphate acyltransferase esterifies an acyl-group to the sn-1 position of sn-glycerol 3-phosphate to form 1-acyl-sn-glycerol 3-phosphate (lysophosphatidic acid or LPA). Third, the enzyme 1-acyl-sn-glycerol-3-phosphate acyltransferase converts LPA into phosphatidic acid (PA or 1,2-diacyl-sn-glycerol 3-phosphate) by esterifying an acyl-group to the sn-2 position of the glycerol backbone. PA is then transferred to the inner mitochondrial membrane to continue cardiolipin synthesis. Fourth, magnesium-dependent phosphatidate cytidylyltransferase catalyzes the conversion of PA into CDP-diacylglycerol. Fifth, CDP-diacylglycerol--glycerol-3-phosphate 3-phosphatidyltransferase synthesizes phosphatidylglycerophosphate (PGP). Sixth, phosphatidylglycerophosphatase and protein-tyrosine phosphatase dephosphorylates PGP to form phosphatidylglycerol (PG). Last, cardiolipin synthase catalyzes the synthesis of cardiolipin by transferring a phosphatidyl group from a second CDP-diacylglycerol to PG. It requires a divalent metal cation cofactor.

Reactions and transport:
1. NADH + Dihydroxyacetone phosphate + Hydrogen Ion => NAD + Glycerol 3-phosphate; catalyst: Glycerol-3-phosphate dehydrogenase [NAD(+)], cytoplasmic (GPD1)
2. Palmityl-CoA + Glycerol 3-phosphate => Coenzyme A + LPA(16:0/0:0); catalyst: Glycerol-3-phosphate acyltransferase 1, mitochondrial (GPAM)
3. Osbondoyl-CoA + LPA(16:0/0:0) => Coenzyme A + PA(16:0/22:5(4Z,7Z,10Z,13Z,16Z)); catalyst: 1-acyl-sn-glycerol-3-phosphate acyltransferase epsilon (AGPAT5)
4. PA(16:0/22:5(4Z,7Z,10Z,13Z,16Z)) + Cytidine triphosphate => CDP-DG(16:0/22:5(4Z,7Z,10Z,13Z,16Z)) + Pyrophosphate; catalyst: Phosphatidate cytidylyltransferase 2 (CDS2); EC 2.7.7.41
5. CDP-DG(16:0/22:5(4Z,7Z,10Z,13Z,16Z)) + Glycerol 3-phosphate => Cytidine monophosphate + PGP(16:0/22:5(4Z,7Z,10Z,13Z,16Z)); catalyst: CDP-diacylglycerol--glycerol-3-phosphate 3-phosphatidyltransferase, mitochondrial (PGS1); EC 2.7.8.5
6. Water + PGP(16:0/22:5(4Z,7Z,10Z,13Z,16Z)) => PG(16:0/22:5(4Z,7Z,10Z,13Z,16Z)) + Phosphate; catalyst: Phosphatidylglycerophosphatase and protein-tyrosine phosphatase 1 (PTPMT1)
7. PG(16:0/22:5(4Z,7Z,10Z,13Z,16Z)) + CDP-DG(22:5(7Z,10Z,13Z,16Z,19Z)/22:6(4Z,7Z,10Z,13Z,16Z,19Z)) => Cytidine monophosphate + CL(16:0/22:5(4Z,7Z,10Z,13Z,16Z)/22:5(7Z,10Z,13Z,16Z,19Z)/22:6(4Z,7Z,10Z,13Z,16Z,19Z)); catalyst: Cardiolipin synthase (CRLS1)

Linked pathways:
Glycolysis via Dihydroxyacetone phosphate

Proteins:
Phosphatidate cytidylyltransferase 2 (CDS2, O95674); Cardiolipin synthase (CRLS1, Q9UJA2); CDP-diacylglycerol--glycerol-3-phosphate 3-phosphatidyltransferase, mitochondrial (PGS1, Q32NB8); Glycerol-3-phosphate acyltransferase 1, mitochondrial (GPAM, Q9HCL2); Glycerol-3-phosphate dehydrogenase [NAD(+)], cytoplasmic (GPD1, P21695); Phosphatidylglycerophosphatase and protein-tyrosine phosphatase 1 (PTPMT1, Q8WUK0); 1-acyl-sn-glycerol-3-phosphate acyltransferase epsilon (AGPAT5, Q9NUQ2)

Metabolites:
CDP-DG(16:0/22:5(4Z,7Z,10Z,13Z,16Z)); CDP-DG(22:5(7Z,10Z,13Z,16Z,19Z)/22:6(4Z,7Z,10Z,13Z,16Z,19Z)); CL(16:0/22:5(4Z,7Z,10Z,13Z,16Z)/22:5(7Z,10Z,13Z,16Z,19Z)/22:6(4Z,7Z,10Z,13Z,16Z,19Z)); Coenzyme A; Cytidine monophosphate; Cytidine triphosphate; Dihydroxyacetone phosphate; Glycerol 3-phosphate; Hydrogen Ion; LPA(16:0/0:0); NAD; NADH; Osbondoyl-CoA; PA(16:0/22:5(4Z,7Z,10Z,13Z,16Z)); PG(16:0/22:5(4Z,7Z,10Z,13Z,16Z)); PGP(16:0/22:5(4Z,7Z,10Z,13Z,16Z)); Palmityl-CoA; Phosphate; Pyrophosphate; Water

References:
PMID 16678169, PMID 21173190, PMID 22409430, PMID 18238778, PMID 16460752, PMID 24549054, PMID 7772607, PMID 14702039, PMID 17974005